poly(ribitol phosphate) wall teichoic acid biosynthesis I (B. subtilis) in an organism or community that the file does not name
Subsystem of Cecum.out.p_ctg.gfa.seq.fa.len.circular.fa.009 (ParkinsonLab/ChickenGIT_modeling), a genome-scale metabolic model of an organism or community that the file does not name. It holds 4 reactions and 3 genes.

- H2O + ATP => Phosphate + H+ + ADP in the cytosol. ATP phosphohydrolase (protein-secreting) (EC 7.6.2.2, 3.6.3.44), encoded by Cecum_out_p_ctg_gfa_seq_fa_len_circular__1594922_1596496 or Cecum_out_p_ctg_gfa_seq_fa_len_circular__557042_555549. KEGG R00086; MetaNetX MNXR96131.
- H2O + UDP-N-acetylglucosamine => UDP + N-Acetyl-D-mannosamine in the cytosol. UDP-N-acetyl-D-glucosamine 2-epimerase (EC 5.1.3.14), encoded by Cecum_out_p_ctg_gfa_seq_fa_len_circular__1402995_1404095. KEGG R00414; MetaNetX MNXR105025.
- UDP-N-acetylglucosamine <=> UDP-N-acetyl-D-mannosamine in the cytosol. UDP-N-acetyl-D-glucosamine 2-epimerase (EC 5.1.3.14), encoded by Cecum_out_p_ctg_gfa_seq_fa_len_circular__1402995_1404095. MetaNetX MNXR105024.
- H2O + UDP-N-acetyl-D-mannosamine => UDP + N-Acetyl-D-mannosamine in the cytosol. N-acetyl-D-mannosamine N-acetylmannosaminohydrolase (EC 5.1.3.14), encoded by Cecum_out_p_ctg_gfa_seq_fa_len_circular__1402995_1404095. MetaNetX MNXR107680.